Nicotinate and nicotinamide metabolism in Gordonia polyisoprenivorans VH2
Subsystem of KBase model GCF_000247715.1, a genome-scale metabolic model of Gordonia polyisoprenivorans VH2. It holds 12 reactions and 12 genes.
The model file names no subsystems; reactions are grouped by the subsystem or pathway that their identifiers have in BiGG, VMH, KEGG or MetaCyc, so a group may be only a fragment of its pathway.

reaction | equation | compartment | EC | gene rule | PMID
N-Ribosylnicotinamide:orthophosphate ribosyltransferase | Phosphate + N-Ribosylnicotinamide <-> H+ + Nicotinamide + Ribose 1-phosphate | cytosol | 2.4.2.1 | GPOL_RS08370 | -
Nicotinamide amidohydrolase | H2O + Nicotinamide -> NH3 + Niacin | cytosol | 3.5.1.19, 3.5.1.4 | GPOL_RS09255 | -
Nicotinate D-ribonucleoside:orthophosphate ribosyltransferase | Phosphate + Nicotinate D-ribonucleoside <-> H+ + Niacin + Ribose 1-phosphate | cytosol | 2.4.2.1 | GPOL_RS08370 | -
Nicotinate D-ribonucleotide:diphosphate phosphoribosyltransferase | PPi + Nicotinate ribonucleotide <-> PRPP + Niacin | cytosol | 2.4.2.11 | GPOL_RS09260 | -
Nicotinate-nucleotide:pyrophosphate phosphoribosyltransferase (carboxylating) | H+ + PRPP + Quinolinate -> CO2 + PPi + Nicotinate ribonucleotide | cytosol | 2.4.2.19 | nadC [GPOL_RS13680] | -
ATP:nicotinamide-nucleotide adenylyltransferase | ATP + Nicotinate ribonucleotide <-> PPi + Deamido-NAD | cytosol | 2.7.7.1, 2.7.7.18 | nadD [GPOL_RS14915] | -
Deamido-NAD+:L-glutamine amido-ligase (AMP-forming) | H2O + ATP + L-Glutamine + Deamido-NAD -> NAD + PPi + AMP + L-Glutamate + 2 H+ | cytosol | 6.3.5.1 | GPOL_RS20285 | -
deamido-NAD+:ammonia ligase (AMP-forming) | ATP + NH3 + Deamido-NAD -> NAD + PPi + AMP + 2 H+ | cytosol | 6.3.1.5, 6.3.5.1 | GPOL_RS20285 | -
NADPH:NAD+ oxidoreductase (B-specific) | NAD + NADPH <-> NADH + NADP | cytosol | 1.6.1.1, 1.6.1.2, 1.6.1.3 | sthA [GPOL_RS09685] or (GPOL_RS02525 and GPOL_RS02530) or GPOL_RS02535 | -
ATP:NAD+ 2'-phosphotransferase | ATP + NAD <-> NADP + ADP + H+ | cytosol | 2.7.1.23 | GPOL_RS13005 | -
L-aspartate:NAD+ oxidoreductase (deaminating) | NAD + L-Aspartate -> NADH + 2 H+ + Iminoaspartate | cytosol | 1.4.1.21 | - | -
glycerone phosphate:iminosuccinate alkyltransferase (cyclizing) | Glycerone-phosphate + Iminoaspartate -> 2 H2O + Phosphate + Quinolinate | cytosol | 2.5.1.72 | nadA [GPOL_RS13685] | -